Lysine biosynthesis in Lactobacillus kitasatonis DSM 16761 = JCM 1039
Subsystem of Lactobacillus kitasatonis DSM 16761 = JCM 1039 (Tjmoutinho/Lactobacillus), a genome-scale metabolic model of Lactobacillus kitasatonis DSM 16761 = JCM 1039. It holds 7 reactions and 4 genes.
The model file names no subsystems; reactions are grouped by the subsystem or pathway that their identifiers have in BiGG, VMH, KEGG or MetaCyc, so a group may be only a fragment of its pathway.

1. N6-Acetyl-LL-2,6-diaminoheptanedioate amidohydrolase (rxn01972_c), EC 3.5.1.47
   H2O + N-acetyl-LL-2,6-diaminopimelate <-> Acetate + LL-2,6-Diaminopimelate  (cytosol)
   Genes: 1423767_._3_._peg_._1943

2. LL-2,6-Diaminoheptanedioate 2-epimerase (rxn01974_c), EC 5.1.1.7
   LL-2,6-Diaminopimelate <-> meso-2,6-Diaminopimelate  (cytosol)
   Genes: 1423767_._3_._peg_._1939

3. meso-2,6-diaminoheptanedioate carboxy-lyase (L-lysine-forming) (rxn00313_c), EC 4.1.1.20
   H+ + meso-2,6-Diaminopimelate -> CO2 + L-Lysine  (cytosol)
   Genes: 1423767_._3_._peg_._1941

4. UDP-N-acetylmuramoyl-L-alanyl-D-glutamate:(L)-meso-2,6-diaminoheptanedioate gamma-ligase (ADP-forming) (rxn02011_c), EC 6.3.2.13
   ATP + meso-2,6-Diaminopimelate + UDP-N-acetylmuramoyl-L-alanyl-D-glutamate -> ADP + Phosphate + H+ + UDP-N-acetylmuramoyl-L-alanyl-D-gamma-glutamyl-meso-2-6-diaminopimelate  (cytosol)

5. UDP-N-acetylmuramoyl-L-alanyl-D-glutamyl-meso-2,6-diaminoheptanedioate:D-alanyl-D-alanine ligase(ADP-forming) (rxn03164_c), EC 6.3.2.10, 6.3.2.15
   ATP + Ala-Ala + UDP-N-acetylmuramoyl-L-alanyl-D-gamma-glutamyl-meso-2-6-diaminopimelate -> ADP + Phosphate + H+ + UDP-N-acetylmuramoyl-L-alanyl-D-glutamyl-6-carboxy-L-lysyl-D-alanyl- D-alanine  (cytosol)

6. rxn03012 (rxn03012_c), EC 3.5.99.-
   L-2-Amino-6-oxopimelate -> H2O + H+ + tetrahydrodipicolinate  (cytosol)

7. Acetyl-CoA:L-2,3,4,5-tetrahydrodipicolinate N2-acetyltransferase (rxn03030_c), EC 2.3.1.89
   H2O + Acetyl-CoA + tetrahydrodipicolinate <-> CoA + L-2-Acetamido-6-oxopimelate  (cytosol)
   Genes: 1423767_._3_._peg_._1942

Genes: 1423767_._3_._peg_._1942, 1423767_._3_._peg_._1939, 1423767_._3_._peg_._1943, 1423767_._3_._peg_._1941